One subsystem of AraGEM (desmondlun/MOST), a genome-scale metabolic model of Arabidopsis thaliana: 4 reactions and 74 genes.

- 4-Nitrocatechol + Oxygen_c + 3 H+_c → Benzene-1,2,4-triol + Nitrite_c + H2O_c in the cytosol. cytochrome P450, putative (EC 1.14.-.-), encoded by CYP78A8 or CYP86A4 or CYP77B1 or CYP71A18 or CYP71B28 or CYP71B29 or CYP78A5 or CYP71A12 or CYP71A13 or LYC or CYP90D1 or CYP71B16 or CYP71B17 or CYP71B19 or CYP71B21 or CYP71B22 or CYP71B23 or CYP71B3 or CYP71B24 or CYP71B25 or CYP71B4 or CYP71B26 or CYP71B34 or CYP71B35 or CYP71B36 or PAD3 or BR6OX2 or CYP71B38 or BT2 or CYP76G1 or CYP71B5 or CYP71B30P or CYP71B31 or CYP94D2 or DES-1-LIKE or CYP71A19 or CYP71A20 or CYP705A2 or CYP705A3 or CYP82C4 or FAH1 or ROT3 or CYP81H1 or CYP81D5 or CYP81D4 or CYP81D3 or CYP81D2 or CYP81D8 or CYP81F3 or CYP81F4 or CYP91A2 or CYP84A4 or CYP77A9 or CYP77A4 or CPD or CYP78A7 or CYP86B1 or CYP71A15 or CYP71A14 or CYP71B11 or CYP71B12 or CYP71B13 or CYP71B14 or CYP81D1 or BR6OX1 or CYP71A16 or CYP96A4 or LUT2 or CYP81F2 or CYP71B10 or CYP86A1.
- Benzene-1,2,4-triol → 2-Hydroxy-1,4-benzoquinone in the cytosol. ketose-bisphosphate aldolase class-II family protein (EC 1.1.-.-), encoded by AT1G18270 or AT3G03330 or IBR1.
- 2-Hydroxy-1,4-benzoquinone → p-Benzoquinone + H2O_c in the cytosol. ketose-bisphosphate aldolase class-II family protein (EC 1.1.-.-), encoded by AT1G18270 or AT3G03330 or IBR1.
- 4-Nitrophenyl phosphate + H2O_c → 4-Nitrophenol + Orthophosphate_c in the cytosol. purple acid phosphatase, putative (EC 3.1.3.1), no gene assigned.

Genes: CYP78A8, CYP86A4, CYP77B1, CYP71A18, CYP71B28, CYP71B29, CYP78A5, CYP71A12, CYP71A13, LYC, CYP90D1, CYP71B16, CYP71B17, CYP71B19, CYP71B21, CYP71B22, CYP71B23, CYP71B3, CYP71B24, CYP71B25, CYP71B4, CYP71B26, CYP71B34, CYP71B35, CYP71B36, PAD3, BR6OX2, CYP71B38, BT2, CYP76G1, CYP71B5, CYP71B30P, CYP71B31, CYP94D2, DES-1-LIKE, CYP71A19, CYP71A20, CYP705A2, CYP705A3, CYP82C4, FAH1, ROT3, CYP81H1, CYP81D5, CYP81D4, CYP81D3, CYP81D2, CYP81D8, CYP81F3, CYP81F4, CYP91A2, CYP84A4, CYP77A9, CYP77A4, CPD, CYP78A7, CYP86B1, CYP71A15, CYP71A14, CYP71B11, CYP71B12, CYP71B13, CYP71B14, CYP81D1, BR6OX1, CYP71A16, CYP96A4, LUT2, CYP81F2, CYP71B10, CYP86A1, AT1G18270, AT3G03330, IBR1

Subsystem: gamma-Hexachlorocyclohexane degradation